Folate Metabolism in an organism or community that the file does not name
Subsystem of iCTH665 (maranasgroup/iCTH669), a genome-scale metabolic model of an organism or community that the file does not name. It holds 8 reactions and 7 genes.
The model file names no subsystems; reactions are grouped by the subsystem or pathway that their identifiers have in BiGG, VMH, KEGG or MetaCyc, so a group may be only a fragment of its pathway.

- ATP_c + L Glutamate c + Tetrahydrofolate_c → ADP_c + H plus c + Phosphate_c + THF L glutamate c in the cytosol. Tetrahydrofolate:L-glutamate gamma-ligase (ADP-forming) (EC 6.3.2.17), encoded by GenBank_FolC_bifunctional_protein_Clo1313_0864.
- H2O_c + 5 10 Methenyltetrahydrofolate c ⇌ 10 Formyltetrahydrofolate c + H plus c in the cytosol. Methenyltetrahydrofolate cyclohydrolase (EC 3.5.4.9), encoded by GenBank_Methylenetetrahydrofolate_dehydrogenase_NADP+_Clo1313_1120.
- ATP_c + Formate_c + Tetrahydrofolate_c → 10 Formyltetrahydrofolate c + ADP_c + Phosphate_c in the cytosol. Formate-tetrahydrofolate ligase (EC 6.3.4.3), encoded by GenBank_Formate____tetrahydrofolate_ligase_Clo1313_0030.
- Dihydrofolate_c + NADP_c → Folate_c + H plus c + NADPH_c in the cytosol. Dihydrofolate:NADP+ oxidoreductase One carbon pool by folate / Folate biosynthesis EC:1.5.1.3, encoded by GenBank_dihydrofolate_reductase_region_Clo1313_1031.
- 5 10 Methylenetetrahydrofolate c + NADP_c ⇌ 5 10 Methenyltetrahydrofolate c + NADPH_c in the cytosol. Methylenetetrahydrofolate dehydrogenase (NADP) (EC 1.5.1.5), encoded by GenBank_Methylenetetrahydrofolate_dehydrogenase_NADP+_Clo1313_1120.
- 7 8 Dihydroneopterin 3 triphosphate c + 3 H2O_c → Dihydroneopterin_c + 3 H plus c + 3 Phosphate_c in the cytosol. Alkaline phosphatase Dihydroneopterin (EC 3.1.3.1), no gene assigned.
- Glycolaldehyde_c + H2O_c + NAD_c → Glycolate_c + 2 H plus c + NADH_c in the cytosol. Glycolaldehyde dehydrogenase (EC 1.2.1.21), no gene assigned.
- NAD_c + Glycine_c + Tetrahydrofolate_c → NADH_c + CO2_c + NH3_c + 5 10 Methylenetetrahydrofolate c in the cytosol. Glycine Cleavage System (EC 1.4.4.2, 1.8.1.4, 2.1.2.10), encoded by cold_shock_DNA_binding_domain_protein_Clo1313_2545 or GenBank_tryptophan_synthase,_beta_subunit_Clo1313_0836 or GenBank_Glycine_hydroxymethyltransferase_Clo1313_1155.

Genes: GenBank_FolC_bifunctional_protein_Clo1313_0864, GenBank_Formate____tetrahydrofolate_ligase_Clo1313_0030, GenBank_Methylenetetrahydrofolate_dehydrogenase_NADP+_Clo1313_1120, GenBank_dihydrofolate_reductase_region_Clo1313_1031, cold_shock_DNA_binding_domain_protein_Clo1313_2545, GenBank_tryptophan_synthase,_beta_subunit_Clo1313_0836, GenBank_Glycine_hydroxymethyltransferase_Clo1313_1155